Metabolic pathways - Mycobacterium tuberculosis EAI5/NITR206 (part 5 of 8)
KEGG pathway mtue01100
Organism: Mycobacterium tuberculosis EAI5/NITR206 (Prokaryotes > Bacteria > Actinomycetota > Mycobacterium)
Derived from the reference map by orthology, which does not show that the pathway is active here.

[Tyrosine biosynthesis, chorismate => HPP => tyrosine (module M00025, partly present)]
Step 1: Chorismate <=> Prephenate. Reaction R01715 (J114_05085, J114_10045), as in step 1 of module M00024.
Step 2: Prephenate <=> 3-(4-Hydroxyphenyl)pyruvate. Prephenate + NAD+ <=> 3-(4-Hydroxyphenyl)pyruvate + CO2 + NADH + H+ (R01728, EC 1.3.1.12). Catalysed by prephenate dehydrogenase: J114_20050.
Step 3: 3-(4-Hydroxyphenyl)pyruvate <=> L-Tyrosine. L-Tyrosine + 2-Oxoglutarate <=> 3-(4-Hydroxyphenyl)pyruvate + L-Glutamate (R00734, EC 2.6.1.9). Catalysed by histidinol-phosphate aminotransferase: J114_08560, J114_11950.

[Methionine degradation (module M00035, partly present)]
Step 1: L-Methionine <=> S-Adenosyl-L-methionine. Orthophosphate + Diphosphate + S-Adenosyl-L-methionine <=> ATP + L-Methionine + H2O (R00177, EC 2.5.1.6). Catalysed by S-adenosylmethionine synthetase: J114_07470.
Step 2: S-Adenosyl-L-methionine <=> S-Adenosyl-L-homocysteine. Reaction R04858. No gene is listed for this step.
Step 3: S-Adenosyl-L-homocysteine <=> L-Homocysteine. S-Adenosyl-L-homocysteine + H2O <=> Adenosine + L-Homocysteine (R00192, EC 3.13.2.1). Catalysed by adenosylhomocysteinase: J114_17415.
Step 4: L-Serine + L-Homocysteine <=> L-Cystathionine. L-Serine + L-Homocysteine <=> L-Cystathionine + H2O (R01290, EC 4.2.1.22). Catalysed by cystathionine beta-synthase: J114_05815.

[C1-unit interconversion, prokaryotes (module M00140, partly present)]
Step 1: Tetrahydrofolate <=> 5,10-Methylenetetrahydrofolate. 5,10-Methylenetetrahydrofolate + Glycine + H2O <=> Tetrahydrofolate + L-Serine (R00945, EC 2.1.2.1). Catalysed by glycine hydroxymethyltransferase: glyA (J114_00385), glyA (J114_05910).
Step 2: 5,10-Methylenetetrahydrofolate <=> 5,10-Methenyltetrahydrofolate. 5,10-Methylenetetrahydrofolate + NADP+ <=> 5,10-Methenyltetrahydrofolate + NADPH (R01220, EC 1.5.1.5). Catalysed by methylenetetrahydrofolate dehydrogenase (NADP+) / methenyltetrahydrofolate cyclohydrolase: J114_18000.
Step 3: 5,10-Methenyltetrahydrofolate <=> 10-Formyltetrahydrofolate. 5,10-Methenyltetrahydrofolate + H2O <=> 10-Formyltetrahydrofolate + H+ (R01655, EC 3.5.4.9). Catalysed by methylenetetrahydrofolate dehydrogenase (NADP+) / methenyltetrahydrofolate cyclohydrolase: J114_18000.
Step 4: 10-Formyltetrahydrofolate <=> Tetrahydrofolate. Reaction R00943. No gene is listed for this step.

[Assimilatory sulfate reduction, sulfate => H2S (module M00176, partly present)]
Step 1: Sulfate <=> Adenylyl sulfate. ATP + Sulfate <=> Diphosphate + Adenylyl sulfate (R00529, EC 2.7.7.4). Catalysed by bifunctional enzyme CysN/CysC: J114_06930; sulfate adenylyltransferase subunit 2: J114_06925.
Step 2: Adenylyl sulfate <=> 3'-Phosphoadenylyl sulfate. ATP + Adenylyl sulfate <=> ADP + 3'-Phosphoadenylyl sulfate (R00509, EC 2.7.1.25). Catalysed by bifunctional enzyme CysN/CysC: J114_06930.
Step 3: 3'-Phosphoadenylyl sulfate <=> Sulfite. Thioredoxin + 3'-Phosphoadenylyl sulfate <=> Thioredoxin disulfide + Sulfite + Adenosine 3',5'-bisphosphate (R02021, EC 1.8.4.8). Catalysed by phosphoadenosine phosphosulfate reductase: J114_12815.
Step 4: Sulfite <=> Hydrogen sulfide. Reaction R00858 or R00859. No gene is listed for this step.

[Isoleucine biosynthesis, pyruvate => 2-oxobutanoate (module M00535, partly present)]
Step 1: Pyruvate <=> (R)-2-Methylmalate. Reaction R07399. No gene is listed for this step.
Step 2: (R)-2-Methylmalate <=> 2-Methylmaleate. (R)-2-Methylmalate <=> 2-Methylmaleate + H2O (R03896, EC 4.2.1.35). Catalysed by 3-isopropylmalate/(R)-2-methylmalate dehydratase large subunit: J114_15960; 3-isopropylmalate/(R)-2-methylmalate dehydratase small subunit: leuD.
Step 3: 2-Methylmaleate <=> D-erythro-3-Methylmalate. 2-Methylmaleate + H2O <=> D-erythro-3-Methylmalate (R03898, EC 4.2.1.35). Catalysed by 3-isopropylmalate/(R)-2-methylmalate dehydratase large subunit: J114_15960; 3-isopropylmalate/(R)-2-methylmalate dehydratase small subunit: leuD.
Step 4: D-erythro-3-Methylmalate <=> 2-Oxobutanoate. 2-Oxobutanoate + CO2 + NADH + H+ <=> D-erythro-3-Methylmalate + NAD+ (R00994, EC 1.1.1.85). Catalysed by 3-isopropylmalate dehydrogenase: J114_16000.

[Thiamine salvage pathway, HMP/HET => TMP (module M00899, partly present)]
Step 1: 5-(2-Hydroxyethyl)-4-methylthiazole <=> 4-Methyl-5-(2-phosphooxyethyl)thiazole. Reaction R04448. No gene is listed for this step.
Step 2: New starting compound: 4-Amino-5-hydroxymethyl-2-methylpyrimidine <=> 4-Amino-2-methyl-5-(phosphooxymethyl)pyrimidine. ATP + 4-Amino-5-hydroxymethyl-2-methylpyrimidine <=> ADP + 4-Amino-2-methyl-5-(phosphooxymethyl)pyrimidine (R03471, EC 2.7.1.49). Catalysed by hydroxymethylpyrimidine/phosphomethylpyrimidine kinase: J114_02245.
Step 3: 4-Amino-2-methyl-5-(phosphooxymethyl)pyrimidine <=> 4-Amino-5-hydroxymethyl-2-methylpyrimidine diphosphate. Reaction R04509 (J114_02245), as in step 7 of module M00895.
Step 4: 4-Amino-5-hydroxymethyl-2-methylpyrimidine diphosphate + 4-Methyl-5-(2-phosphooxyethyl)thiazole <=> Thiamin monophosphate. 4-Amino-5-hydroxymethyl-2-methylpyrimidine diphosphate + 4-Methyl-5-(2-phosphooxyethyl)thiazole <=> Diphosphate + Thiamin monophosphate (R03223, EC 2.5.1.3). Catalysed by thiamine-phosphate pyrophosphorylase: thiE.

[GDP-DDmanHep biosynthesis, sedoheptulose-7P => GDP-DDmanHep (module M01028, partly present)]
Step 1: Sedoheptulose 7-phosphate <=> D-glycero-alpha-D-manno-Heptose 7-phosphate (R09769, EC 5.3.1.28). Catalysed by D-sedoheptulose 7-phosphate isomerase: J114_00625.
Step 2: D-glycero-alpha-D-manno-Heptose 7-phosphate <=> D-glycero-alpha-D-manno-Heptose 1,7-bisphosphate. D-glycero-alpha-D-manno-Heptose 7-phosphate + ATP <=> D-glycero-alpha-D-manno-Heptose 1,7-bisphosphate + ADP (R09770, EC 2.7.1.168). Catalysed by D-glycero-alpha-D-manno-heptose-7-phosphate kinase: J114_00635.
Step 3: D-glycero-alpha-D-manno-Heptose 1,7-bisphosphate <=> D-glycero-alpha-D-manno-Heptose 1-phosphate. D-glycero-alpha-D-manno-Heptose 1,7-bisphosphate + H2O <=> D-glycero-alpha-D-manno-Heptose 1-phosphate + Orthophosphate (R09771, EC 3.1.3.83). Catalysed by D-glycero-D-manno-heptose 1,7-bisphosphate phosphatase: J114_00630.
Step 4: D-glycero-alpha-D-manno-Heptose 1-phosphate <=> GDP-D-glycero-alpha-D-manno-heptose. Reaction R09772. No gene is listed for this step.

[GABA biosynthesis, eukaryotes, putrescine => GABA (module M00135, partly present)]
Step 1: Putrescine <=> N-Acetylputrescine. Reaction R01156. No gene is listed for this step.
Step 2: N-Acetylputrescine <=> N4-Acetylaminobutanal. N-Acetylputrescine + H2O + Oxygen <=> N4-Acetylaminobutanal + Ammonia + Hydrogen peroxide (R04025, EC 1.4.3.4). Catalysed by monoamine oxidase: J114_16965.
Step 3: N4-Acetylaminobutanal <=> 4-Acetamidobutanoate. N4-Acetylaminobutanal + NAD+ + H2O <=> 4-Acetamidobutanoate + NADH + H+ (R05050, EC 1.2.1.3). Catalysed by aldehyde dehydrogenase (NAD+): J114_00810, J114_01225, J114_04100.
Step 4: 4-Acetamidobutanoate <=> 4-Aminobutanoate. Reaction R01987. No gene is listed for this step.

[Glycogen degradation, glycogen => glucose-6P (module M00855, partly present)]
Step 1: Starch <=> D-Glucose 1-phosphate. Starch + Orthophosphate <=> Amylose + D-Glucose 1-phosphate (R02111, EC 2.4.1.1). Catalysed by glycogen phosphorylase: J114_07145; 4-alpha-glucanotransferase: J114_09525.
Step 2: D-Glucose 1-phosphate <=> D-Glucose 6-phosphate (R08639, EC 5.4.2.2). Catalysed by phosphoglucomutase: J114_16410.

[Further reactions]
  Acetyl-[acyl-carrier protein] + Malonyl-[acyl-carrier protein] <=> Acetoacetyl-[acp]. Acetyl-[acyl-carrier protein] + Malonyl-[acyl-carrier protein] <=> Acetoacetyl-[acp] + CO2 + Acyl-carrier protein (R04355, EC 2.3.1.179). Catalysed by 3-oxoacyl-[acyl-carrier-protein] synthase II: J114_20300.
  Acetoacetyl-[acp] <=> (3R)-3-Hydroxybutanoyl-[acyl-carrier protein]. (3R)-3-Hydroxybutanoyl-[acyl-carrier protein] + NADP+ <=> Acetoacetyl-[acp] + NADPH + H+ (R04533, EC 1.1.1.100). Catalysed by 3-oxoacyl-[acyl-carrier protein] reductase: fabG (J114_01325), fabG (J114_07255), J114_19035.
  Butyryl-[acp] + Malonyl-[acyl-carrier protein] <=> 3-Oxohexanoyl-[acp]. Butyryl-[acp] + Malonyl-[acyl-carrier protein] <=> 3-Oxohexanoyl-[acp] + CO2 + Acyl-carrier protein (R04952, EC 2.3.1.179). Catalysed by 3-oxoacyl-[acyl-carrier-protein] synthase II: J114_20300.
  3-Oxohexanoyl-[acp] <=> (3R)-3-Hydroxyhexanoyl-[acyl-carrier protein]. (3R)-3-Hydroxyhexanoyl-[acyl-carrier protein] + NADP+ <=> 3-Oxohexanoyl-[acp] + NADPH + H+ (R04953, EC 1.1.1.100). Catalysed by 3-oxoacyl-[acyl-carrier protein] reductase: fabG, J114_19035.
  Hexanoyl-[acp] + Malonyl-[acyl-carrier protein] <=> 3-Oxooctanoyl-[acp]. Hexanoyl-[acp] + Malonyl-[acyl-carrier protein] <=> 3-Oxooctanoyl-[acp] + CO2 + Acyl-carrier protein (R04957, EC 2.3.1.179). Catalysed by 3-oxoacyl-[acyl-carrier-protein] synthase II: J114_20300.
  3-Oxooctanoyl-[acp] <=> (3R)-3-Hydroxyoctanoyl-[acyl-carrier protein]. (3R)-3-Hydroxyoctanoyl-[acyl-carrier protein] + NADP+ <=> 3-Oxooctanoyl-[acp] + NADPH + H+ (R04536, EC 1.1.1.100). Catalysed by 3-oxoacyl-[acyl-carrier protein] reductase: fabG, J114_19035.
  Octanoyl-[acp] + Malonyl-[acyl-carrier protein] <=> 3-Oxodecanoyl-[acp]. Octanoyl-[acp] + Malonyl-[acyl-carrier protein] <=> 3-Oxodecanoyl-[acp] + CO2 + Acyl-carrier protein (R04960, EC 2.3.1.179). Catalysed by 3-oxoacyl-[acyl-carrier-protein] synthase II: J114_20300.
  3-Oxodecanoyl-[acp] <=> (3R)-3-Hydroxydecanoyl-[acyl-carrier protein]. (3R)-3-Hydroxydecanoyl-[acyl-carrier protein] + NADP+ <=> 3-Oxodecanoyl-[acp] + NADPH (R04534, EC 1.1.1.100). Catalysed by 3-oxoacyl-[acyl-carrier protein] reductase: fabG, J114_19035.
  Decanoyl-[acp] + Malonyl-[acyl-carrier protein] <=> 3-Oxododecanoyl-[acp]. Decanoyl-[acp] + Malonyl-[acyl-carrier protein] <=> 3-Oxododecanoyl-[acp] + CO2 + Acyl-carrier protein (R04963, EC 2.3.1.179). Catalysed by 3-oxoacyl-[acyl-carrier-protein] synthase II: J114_20300.
  3-Oxododecanoyl-[acp] <=> (3R)-3-Hydroxydodecanoyl-[acyl-carrier protein]. (3R)-3-Hydroxydodecanoyl-[acyl-carrier protein] + NADP+ <=> 3-Oxododecanoyl-[acp] + NADPH + H+ (R04964, EC 1.1.1.100). Catalysed by 3-oxoacyl-[acyl-carrier protein] reductase: fabG, J114_19035.
  Dodecanoyl-[acyl-carrier protein] + Malonyl-[acyl-carrier protein] <=> 3-Oxotetradecanoyl-[acp]. Dodecanoyl-[acyl-carrier protein] + Malonyl-[acyl-carrier protein] <=> 3-Oxotetradecanoyl-[acp] + CO2 + Acyl-carrier protein (R04726, EC 2.3.1.179). Catalysed by 3-oxoacyl-[acyl-carrier-protein] synthase II: J114_20300.
  3-Oxotetradecanoyl-[acp] <=> (3R)-3-Hydroxytetradecanoyl-[acyl-carrier protein]. (3R)-3-Hydroxytetradecanoyl-[acyl-carrier protein] + NADP+ <=> 3-Oxotetradecanoyl-[acp] + NADPH + H+ (R04566, EC 1.1.1.100). Catalysed by 3-oxoacyl-[acyl-carrier protein] reductase: fabG, J114_19035.
  Tetradecanoyl-[acp] + Malonyl-[acyl-carrier protein] <=> 3-Oxohexadecanoyl-[acp]. Tetradecanoyl-[acp] + Malonyl-[acyl-carrier protein] <=> 3-Oxohexadecanoyl-[acp] + CO2 + Acyl-carrier protein (R04968, EC 2.3.1.179). Catalysed by 3-oxoacyl-[acyl-carrier-protein] synthase II: J114_20300.
  3-Oxohexadecanoyl-[acp] <=> (3R)-3-Hydroxypalmitoyl-[acyl-carrier protein]. (3R)-3-Hydroxypalmitoyl-[acyl-carrier protein] + NADP+ <=> 3-Oxohexadecanoyl-[acp] + NADPH + H+ (R04543, EC 1.1.1.100). Catalysed by 3-oxoacyl-[acyl-carrier protein] reductase: fabG, J114_19035.
  Obtusifoliol <=> 4alpha-Methyl-5alpha-ergosta-8,14,24(28)-trien-3beta-ol. Obtusifoliol + 3 [Reduced NADPH---hemoprotein reductase] + 3 Oxygen <=> 4alpha-Methyl-5alpha-ergosta-8,14,24(28)-trien-3beta-ol + Formate + 3 [Oxidized NADPH---hemoprotein reductase] + 4 H2O (R05731, EC 1.14.14.154). Catalysed by sterol 14alpha-demethylase: J114_04080.
  3-Hydroxypropionyl-CoA <=> Propenoyl-CoA. 3-Hydroxypropionyl-CoA <=> Propenoyl-CoA + H2O (R03045, EC 4.2.1.17). Catalysed by enoyl-CoA hydratase: J114_05780, J114_07900, J114_13295, J114_16250; 3-hydroxyacyl-CoA dehydrogenase / enoyl-CoA hydratase / 3-hydroxybutyryl-CoA epimerase: J114_04585.
  Lanosterol <=> 4,4-Dimethyl-5alpha-cholesta-8,14,24-trien-3beta-ol. Lanosterol + 3 [Reduced NADPH---hemoprotein reductase] + 3 Oxygen <=> 4,4-Dimethyl-5alpha-cholesta-8,14,24-trien-3beta-ol + Formate + 3 [Oxidized NADPH---hemoprotein reductase] + 4 H2O (R05640, EC 1.14.14.154). Catalysed by sterol 14alpha-demethylase: J114_04080.
  2-Hydroxy-2,4-pentadienoate <=> 4-Hydroxy-2-oxopentanoate. 2-Hydroxy-2,4-pentadienoate + H2O <=> 4-Hydroxy-2-oxopentanoate (R02601, EC 4.2.1.80). Catalysed by 2-keto-4-pentenoate hydratase: J114_18910.
  4-Hydroxy-2-oxopentanoate <=> Pyruvate + Acetaldehyde. Acetaldehyde + Pyruvate <=> 4-Hydroxy-2-oxopentanoate (R00750, EC 4.1.3.39). Catalysed by 4-hydroxy 2-oxovalerate aldolase: J114_18570, J114_18900.
  Acetaldehyde <=> Acetyl-CoA. Acetaldehyde + CoA + NAD+ <=> Acetyl-CoA + NADH + H+ (R00228, EC 1.2.1.10). Catalysed by acetaldehyde dehydrogenase: J114_18905.
  3-Oxo-OPC8-CoA <=> OPC6-CoA. OPC6-CoA + Acetyl-CoA <=> CoA + 3-Oxo-OPC8-CoA (R07891, EC 2.3.1.16). Catalysed by acetyl-CoA acyltransferase: J114_18965, J114_19020, J114_14880.
  3-Oxo-OPC6-CoA <=> OPC4-CoA. OPC4-CoA + Acetyl-CoA <=> CoA + 3-Oxo-OPC6-CoA (R07895, EC 2.3.1.16). Catalysed by acetyl-CoA acyltransferase: J114_18965, J114_19020, J114_14880.
  3-Oxo-OPC4-CoA <=> (+)-7-Isojasmonic acid CoA. (+)-7-Isojasmonic acid CoA + Acetyl-CoA <=> CoA + 3-Oxo-OPC4-CoA (R07899, EC 2.3.1.16). Catalysed by acetyl-CoA acyltransferase: J114_18965, J114_19020, J114_14880.
  (2S)-Ethylmalonyl-CoA <=> (2R)-Ethylmalonyl-CoA (R09979, EC 5.1.99.1). Catalysed by methylmalonyl-CoA/ethylmalonyl-CoA epimerase: J114_07115.
  2-Oxoglutarate <=> L-Glutamate. L-Glutamate + NADP+ + H2O <=> 2-Oxoglutarate + Ammonia + NADPH + H+ (R00248, EC 1.4.1.13). Catalysed by glutamate synthase (NADPH) large chain: J114_20625; glutamate synthase (NADPH) small chain: gltD (J114_20620).
  D-Erythrose 4-phosphate + Glycerone phosphate <=> Sedoheptulose 1,7-bisphosphate. Sedoheptulose 1,7-bisphosphate <=> Glycerone phosphate + D-Erythrose 4-phosphate (R01829, EC 4.1.2.13). Catalysed by fructose-bisphosphate aldolase, class II: J114_01940.
  S-Adenosylmethioninamine <=> 5'-Methylthioadenosine. S-Adenosylmethioninamine + Putrescine <=> 5'-Methylthioadenosine + Spermidine (R01920, EC 2.5.1.16). Catalysed by spermidine synthase: J114_13910.
  5'-Methylthioadenosine <=> 5-Methylthio-D-ribose. 5'-Methylthioadenosine + H2O <=> Adenine + 5-Methylthio-D-ribose (R01401, EC 3.2.2.9). Catalysed by adenosylhomocysteine nucleosidase: J114_00510.
  5'-Methylthioadenosine <=> S-Methyl-5-thio-D-ribose 1-phosphate. 5'-Methylthioadenosine + Orthophosphate <=> Adenine + S-Methyl-5-thio-D-ribose 1-phosphate (R01402, EC 2.4.2.28). Catalysed by purine-nucleoside/S-methyl-5'-thioadenosine phosphorylase / adenosine deaminase: J114_11525.
  Cobalt-sirohydrochlorin <=> Cobalt-factor III. Cobalt-sirohydrochlorin + S-Adenosyl-L-methionine <=> Cobalt-factor III + S-Adenosyl-L-homocysteine (R05808, EC 2.1.1.151). Catalysed by precorrin-2 C20-methyltransferase / precorrin-3B C17-methyltransferase: J114_11060.
  Cobalt-precorrin 4 <=> Cobalt-precorrin 5A. Cobalt-precorrin 4 + S-Adenosyl-L-methionine <=> Cobalt-precorrin 5A + S-Adenosyl-L-homocysteine (R05810, EC 2.1.1.271). Catalysed by precorrin-4/cobalt-precorrin-4 C11-methyltransferase: J114_11090.
  Cobalt-dihydro-precorrin 6 <=> Cobalt-precorrin 7. Cobalt-dihydro-precorrin 6 + S-Adenosyl-L-methionine <=> Cobalt-precorrin 7 + S-Adenosyl-L-homocysteine + CO2 (R07774, EC 2.1.1.196). Catalysed by precorrin-6B C5,15-methyltransferase / cobalt-precorrin-6B C5,C15-methyltransferase: J114_11095.
  Cobalt-precorrin 7 <=> Cobalt-precorrin 8. Cobalt-precorrin 7 + S-Adenosyl-L-methionine <=> Cobalt-precorrin 8 + S-Adenosyl-L-homocysteine (R07775, EC 2.1.1.289). Catalysed by precorrin-6B C5,15-methyltransferase / cobalt-precorrin-6B C5,C15-methyltransferase: J114_11095.
  Cobalt-precorrin 8 <=> Cobyrinate (R05814, EC 5.4.99.60). Catalysed by precorrin-8X/cobalt-precorrin-8 methylmutase: cobH.
  Cobyrinate <=> Cob(II)yrinate a,c diamide. Cobyrinate + 2 L-Glutamine + 2 ATP + 2 H2O <=> Cob(II)yrinate a,c diamide + 2 L-Glutamate + 2 ADP + 2 Orthophosphate (R05815, EC 6.3.5.11). Catalysed by cobyrinic acid a,c-diamide synthase: J114_15185.
  Geranylgeranyl diphosphate <=> Prephytoene diphosphate. 2 Geranylgeranyl diphosphate <=> Diphosphate + Prephytoene diphosphate (R02065, EC 2.5.1.32). Catalysed by 15-cis-phytoene synthase: J114_18200.
  Prephytoene diphosphate <=> 15-cis-Phytoene. Prephytoene diphosphate <=> Diphosphate + 15-cis-Phytoene (R04218, EC 2.5.1.32). Catalysed by 15-cis-phytoene synthase: J114_18200.
  Dolichyl phosphate D-mannose + [Protein]-L-serine <=> (Man)1 (Ser/Thr)1. Dolichyl phosphate D-mannose + [Protein]-L-serine <=> Dolichyl phosphate + G13027 (R07620, EC 2.4.1.109). Catalysed by dolichyl-phosphate-mannose-protein mannosyltransferase: J114_05400.
  5-Aminopentanoate <=> 5-Oxopentanoate. 5-Aminopentanoate + 2-Oxoglutarate <=> 5-Oxopentanoate + L-Glutamate (R02274, EC 2.6.1.48). Catalysed by 4-aminobutyrate aminotransferase / (S)-3-amino-2-methylpropionate transaminase / 5-aminovalerate transaminase: J114_13850.
  5-Oxopentanoate <=> Glutarate. 5-Oxopentanoate + NAD+ + H2O <=> Glutarate + NADH + H+ (R02401, EC 1.2.1.20). Catalysed by succinate-semialdehyde dehydrogenase / glutarate-semialdehyde dehydrogenase: gabD1, gabD2.
  Glutaryl-CoA <=> Crotonoyl-CoA. Glutaryl-CoA + Electron-transferring flavoprotein <=> Crotonoyl-CoA + Reduced electron-transferring flavoprotein + CO2 (R02488, EC 1.3.8.6). Catalysed by glutaryl-CoA dehydrogenase: J114_02130.
  L-2-Aminoadipate 6-semialdehyde <=> L-2-Aminoadipate (R13037). Catalysed by L-aminoadipate-semialdehyde dehydrogenase: J114_17655.
  D-Glycerate <=> 2-Phospho-D-glycerate. D-Glycerate + ATP <=> 2-Phospho-D-glycerate + ADP (R08572, EC 2.7.1.165). Catalysed by glycerate 2-kinase: J114_11810.
  Glycolate + Oxygen <=> Glyoxylate + Hydrogen peroxide (R00475, EC 1.1.3.15). Catalysed by glycolate dehydrogenase FAD-linked subunit: J114_06775, J114_12210.
  Malonyl-[acp] methyl ester <=> 3-Ketoglutaryl-[acp] methyl ester. Malonyl-[acp] methyl ester + Malonyl-[acyl-carrier protein] <=> 3-Ketoglutaryl-[acp] methyl ester + CO2 + Acyl-carrier protein (R10115, EC 2.3.1.179). Catalysed by 3-oxoacyl-[acyl-carrier-protein] synthase II: J114_20300.
  3-Ketoglutaryl-[acp] methyl ester <=> 3-Hydroxyglutaryl-[acp] methyl ester. 3-Ketoglutaryl-[acp] methyl ester + NADPH + H+ <=> 3-Hydroxyglutaryl-[acp] methyl ester + NADP+ (R10116, EC 1.1.1.100). Catalysed by 3-oxoacyl-[acyl-carrier protein] reductase: fabG, J114_19035.
  Glutaryl-[acp] methyl ester <=> 3-Ketopimeloyl-[acp] methyl ester. Glutaryl-[acp] methyl ester + Malonyl-[acyl-carrier protein] <=> 3-Ketopimeloyl-[acp] methyl ester + CO2 + Acyl-carrier protein (R10119, EC 2.3.1.179). Catalysed by 3-oxoacyl-[acyl-carrier-protein] synthase II: J114_20300.
  3-Ketopimeloyl-[acp] methyl ester <=> 3-Hydroxypimeloyl-[acp] methyl ester. 3-Ketopimeloyl-[acp] methyl ester + NADPH + H+ <=> 3-Hydroxypimeloyl-[acp] methyl ester + NADP+ (R10120, EC 1.1.1.100). Catalysed by 3-oxoacyl-[acyl-carrier protein] reductase: fabG, J114_19035.
  Guanosine <=> alpha-D-Ribose 1-phosphate. Guanosine + Orthophosphate <=> Guanine + alpha-D-Ribose 1-phosphate (R02147, EC 2.4.2.1). Catalysed by purine-nucleoside/S-methyl-5'-thioadenosine phosphorylase / adenosine deaminase: J114_11525.
  D-Ribulose 1-phosphate <=> Glycerone phosphate. D-Ribulose 1-phosphate <=> Glycerone phosphate + Glycolaldehyde (R12696, EC 4.1.2.17). Catalysed by L-fuculose-phosphate aldolase: J114_03875.
  Chorismate <=> 4-Hydroxybenzoate. 4-Hydroxybenzoate + Pyruvate <=> Chorismate (R01302, EC 4.1.3.40). Catalysed by chorismate lyase: J114_15750.
  2-Methoxy-6-all-trans-polyprenyl-1,4-benzoquinol <=> 5-Methoxy-2-methyl-3-(all-trans-polyprenyl)benzene-1,4-diol. S-Adenosyl-L-methionine + 2-Methoxy-6-all-trans-polyprenyl-1,4-benzoquinol <=> S-Adenosyl-L-homocysteine + 5-Methoxy-2-methyl-3-(all-trans-polyprenyl)benzene-1,4-diol (R09737, EC 2.1.1.201). Catalysed by demethylmenaquinone methyltransferase / 2-methoxy-6-polyprenyl-1,4-benzoquinol methylase: ubiE.
  UDP-glucose <=> UDP-glucuronate. UDP-glucose + H2O + 2 NAD+ <=> UDP-glucuronate + 2 NADH + 2 H+ (R00286, EC 1.1.1.22). Catalysed by UDPglucose 6-dehydrogenase: J114_01745.
  D-Xylulose <=> D-Xylulose 5-phosphate. ATP + D-Xylulose <=> ADP + D-Xylulose 5-phosphate (R01639, EC 2.7.1.17). Catalysed by xylulokinase: J114_03885.
  trans-Cinnamate <=> cis-3-(3-Carboxyethenyl)-3,5-cyclohexadiene-1,2-diol. trans-Cinnamate + Oxygen + NADH + H+ <=> cis-3-(3-Carboxyethenyl)-3,5-cyclohexadiene-1,2-diol + NAD+ (R06783, EC 1.14.12.19). Catalysed by 3-phenylpropionate/trans-cinnamate dioxygenase ferredoxin reductase component: J114_09960.
  5-Carboxy-2-pentenoyl-CoA <=> (3S)-3-Hydroxyadipyl-CoA. 5-Carboxy-2-pentenoyl-CoA + H2O <=> (3S)-3-Hydroxyadipyl-CoA (R06942, EC 4.2.1.17). Catalysed by enoyl-CoA hydratase: J114_05780, J114_07900, J114_13295, J114_16250; 3-hydroxyacyl-CoA dehydrogenase / enoyl-CoA hydratase / 3-hydroxybutyryl-CoA epimerase: J114_04585.
  (3S)-3-Hydroxyadipyl-CoA <=> 3-Oxoadipyl-CoA. (3S)-3-Hydroxyadipyl-CoA + NAD+ <=> 3-Oxoadipyl-CoA + NADH + H+ (R06941, EC 1.1.1.157, 1.1.1.35). Catalysed by 3-hydroxybutyryl-CoA dehydrogenase: J114_02490, J114_09160; 3-hydroxyacyl-CoA dehydrogenase / enoyl-CoA hydratase / 3-hydroxybutyryl-CoA epimerase: J114_04585.
  3-Oxoadipyl-CoA <=> Succinyl-CoA. Succinyl-CoA + Acetyl-CoA <=> CoA + 3-Oxoadipyl-CoA (R00829, EC 2.3.1.16). Catalysed by acetyl-CoA acyltransferase: J114_18965, J114_19020, J114_14880.
  Pyruvate <=> L-Alanine. L-Alanine + 2-Oxoglutarate <=> Pyruvate + L-Glutamate (R00258, EC 2.6.1.2). Catalysed by alanine-synthesizing transaminase: J114_01815.
  Anthraniloyl-CoA <=> 2-Methylquinolin-4-ol. Anthraniloyl-CoA + 2 Malonyl-CoA <=> 2-Methylquinolin-4-ol + 3 CO2 + 3 CoA (R12049, EC 2.3.1.-). Catalysed by acyl carrier protein: J114_07225, acpP (J114_12030).
  Indoleglycerol phosphate <=> Indole. Indoleglycerol phosphate <=> Indole + D-Glyceraldehyde 3-phosphate (R02340, EC 4.2.1.20). Catalysed by tryptophan synthase alpha chain: trpA; tryptophan synthase beta chain: J114_08620.
  Acetate <=> Acetyl-CoA. ATP + Acetate + CoA <=> AMP + Diphosphate + Acetyl-CoA (R00235, EC 6.2.1.1). Catalysed by acetyl-CoA synthetase: J114_19590.
  2-Oxo-3-hydroxy-4-phosphobutanoate <=> O-Phospho-4-hydroxy-L-threonine. O-Phospho-4-hydroxy-L-threonine + 2-Oxoglutarate <=> 2-Oxo-3-hydroxy-4-phosphobutanoate + L-Glutamate (R05085, EC 2.6.1.52). Catalysed by phosphoserine aminotransferase: J114_04705.
  Pyridoxine phosphate <=> Pyridoxal phosphate. Pyridoxine phosphate + Oxygen <=> Hydrogen peroxide + Pyridoxal phosphate (R00278, EC 1.4.3.5). Catalysed by pyridoxamine 5'-phosphate oxidase: J114_13945.
  L-4-Hydroxyphenylglycine + L-Arginine + L-Serine <=> Nocardicin G. 5 ATP + 3 L-4-Hydroxyphenylglycine + L-Arginine + L-Serine + H2O <=> 5 AMP + 5 Diphosphate + Nocardicin G + L-4-Hydroxyphenylglycyl-L-arginine (R10880). Catalysed by MbtH protein: J114_12730.
  Adenosine <=> Inosine. Adenosine + H2O <=> Inosine + Ammonia (R01560, EC 3.5.4.4). Catalysed by adenosine deaminase: J114_17770; purine-nucleoside/S-methyl-5'-thioadenosine phosphorylase / adenosine deaminase: J114_11525.
  Inosine <=> Hypoxanthine. Inosine + Orthophosphate <=> Hypoxanthine + alpha-D-Ribose 1-phosphate (R01863, EC 2.4.2.1). Catalysed by purine-nucleoside/S-methyl-5'-thioadenosine phosphorylase / adenosine deaminase: J114_11525.
  Thiamin monophosphate <=> Thiamine. Thiamin monophosphate + H2O <=> Thiamine + Orthophosphate (R02135, EC 3.1.3.100). Catalysed by ribosome biogenesis GTPase / thiamine phosphate phosphatase: J114_17310.
  2-trans,6-trans-Farnesal <=> Farnesoic acid. 2-trans,6-trans-Farnesal + NAD+ + H2O <=> Farnesoic acid + NADH + H+ (R08146, EC 1.2.1.3). Catalysed by aldehyde dehydrogenase (NAD+): J114_00810, J114_01225, J114_04100.
  L-Threonine <=> 2-Oxobutanoate. L-Threonine <=> 2-Oxobutanoate + Ammonia (R00996, EC 4.3.1.19). Catalysed by threonine dehydratase: J114_08370.
  S-Adenosyl-L-homocysteine <=> S-Ribosyl-L-homocysteine. S-Adenosyl-L-homocysteine + H2O <=> S-Ribosyl-L-homocysteine + Adenine (R00194, EC 3.2.2.9). Catalysed by adenosylhomocysteine nucleosidase: J114_00510.
  (2R)-3-Sulfolactate <=> 3-Sulfopyruvate. (2R)-3-Sulfolactate + NAD+ <=> 3-Sulfopyruvate + NADH + H+ (R07136, EC 1.1.1.37). Catalysed by malate dehydrogenase: J114_06685.
  Sedoheptulose 7-phosphate <=> D-glycero-beta-D-manno-Heptose 7-phosphate (R05645, EC 5.3.1.28). Catalysed by D-sedoheptulose 7-phosphate isomerase: J114_00625.
  D-glycero-beta-D-manno-Heptose 1,7-bisphosphate <=> D-glycero-beta-D-manno-Heptose 1-phosphate. D-glycero-beta-D-manno-Heptose 1,7-bisphosphate + H2O <=> D-glycero-beta-D-manno-Heptose 1-phosphate + Orthophosphate (R05647, EC 3.1.3.82). Catalysed by D-glycero-D-manno-heptose 1,7-bisphosphate phosphatase: J114_00630.
  3-Oxopropanoate <=> Acetyl-CoA. 3-Oxopropanoate + CoA + NAD+ <=> Acetyl-CoA + CO2 + NADH + H+ (R00705, EC 1.2.1.18, 1.2.1.27). Catalysed by malonate-semialdehyde dehydrogenase (acetylating) / methylmalonate-semialdehyde dehydrogenase: J114_04020.
  3-Oxopropanoate <=> Acetyl-CoA. 3-Oxopropanoate + CoA + NADP+ <=> Acetyl-CoA + CO2 + NADPH + H+ (R00706, EC 1.2.1.18). Catalysed by malonate-semialdehyde dehydrogenase (acetylating) / methylmalonate-semialdehyde dehydrogenase: J114_04020.
  O-Phospho-L-homoserine <=> L-Threonine. O-Phospho-L-homoserine + H2O <=> L-Threonine + Orthophosphate (R01466, EC 4.2.3.1). Catalysed by threonine synthase: J114_06975.
  N-Acylsphingosine <=> Sphingosine. N-Acylsphingosine + H2O <=> Fatty acid + Sphingosine (R01494, EC 3.5.1.23). Catalysed by neutral ceramidase: J114_03575.
  L-Serine <=> Pyruvate. L-Serine <=> Pyruvate + Ammonia (R00220, EC 4.3.1.17, 4.3.1.19). Catalysed by L-serine dehydratase: J114_00380; threonine dehydratase: J114_08370.
  3-Aminopropanal <=> beta-Alanine. 3-Aminopropanal + NAD+ + H2O <=> beta-Alanine + NADH + H+ (R00904, EC 1.2.1.3). Catalysed by aldehyde dehydrogenase (NAD+): J114_00810, J114_01225, J114_04100.
  8-Amino-7-(carboxyamino)nonanoate <=> Dethiobiotin. 8-Amino-7-(carboxyamino)nonanoate + ATP <=> Dethiobiotin + ADP + Orthophosphate (R12934, EC 6.3.3.3). Catalysed by dethiobiotin synthetase: bioD.
  1D-myo-Inositol 3-phosphate <=> myo-Inositol. 1D-myo-Inositol 3-phosphate + H2O <=> myo-Inositol + Orthophosphate (R01187, EC 3.1.3.25). Catalysed by myo-inositol-1(or 4)-monophosphatase: J114_08580, J114_14415.
  sn-Glycerol 3-phosphate <=> 1-Acyl-sn-glycerol 3-phosphate. sn-Glycerol 3-phosphate + Acyl-CoA <=> 1-Acyl-sn-glycerol 3-phosphate + CoA (R00851, EC 2.3.1.15). Catalysed by glycerol-3-phosphate O-acyltransferase: J114_08325, J114_13270.
  1-Acyl-sn-glycerol 3-phosphate <=> Phosphatidate. Phosphatidate + CoA <=> 1-Acyl-sn-glycerol 3-phosphate + Acyl-CoA (R02241, EC 2.3.1.51). Catalysed by 1-acyl-sn-glycerol-3-phosphate acyltransferase: J114_11685.
  1,2-Diacyl-sn-glycerol <=> Triacylglycerol. Triacylglycerol + CoA <=> 1,2-Diacyl-sn-glycerol + Acyl-CoA (R02251, EC 2.3.1.20). Catalysed by wax synthase / diacylglycerol O-acyltransferase: J114_04775, J114_07645, J114_09410, J114_12230, J114_13280, J114_16515, J114_16520, J114_16750, J114_18075, J114_18615, J114_19955, J114_19980; diacylglycerol O-acyltransferase / trehalose O-mycolyltransferase / mycolyltransferase Ag85: J114_00710, J114_10050, J114_20320.
  2,5-Dioxopentanoate <=> 2-Oxoglutarate. 2,5-Dioxopentanoate + NADP+ + H2O <=> 2-Oxoglutarate + NADPH + H+ (R00264, EC 1.2.1.3). Catalysed by aldehyde dehydrogenase (NAD+): J114_00810, J114_01225, J114_04100.
  L-Arogenate <=> L-Phenylalanine. L-Arogenate <=> L-Phenylalanine + H2O + CO2 (R00691, EC 4.2.1.51). Catalysed by prephenate dehydratase: J114_20505.
  L-Glutamate 5-semialdehyde <=> L-Glutamate. L-Glutamate 5-semialdehyde + NADP+ + H2O <=> L-Glutamate + NADPH + H+ (R13148, EC 1.2.1.88). Catalysed by 1-pyrroline-5-carboxylate dehydrogenase: J114_06410.
  GDP-4-dehydro-6-deoxy-D-mannose <=> GDP-L-fucose. GDP-L-fucose + NADP+ <=> GDP-4-dehydro-6-deoxy-D-mannose + NADPH + H+ (R05692, EC 1.1.1.271). Catalysed by GDP-L-fucose synthase: J114_08130.
  Hexadecanoic acid <=> Palmitoyl-CoA. ATP + Hexadecanoic acid + CoA <=> AMP + Palmitoyl-CoA + Diphosphate (R01280, EC 6.2.1.3). Catalysed by long-chain-fatty-acid---CoA ligase: J114_11715; long-chain-fatty-acid---CoA ligase: J114_16525.
